AGORA2 Staphylococcus epidermidis NIHLM095: O-glycan degradation
Organism: Staphylococcus epidermidis NIHLM095
4 reactions and 1 gene.

reaction | equation | compartment | EC | gene rule | PMID
GD1b synthase | CMP-N-acetyl-beta-neuraminate(2-) + ganglioside GM1 <-> CMP + GD1b + H+ | cytosol | - | HMPREF9995_RS03890 | -
GD2 synthase | N-Acetyl-D-galactosaminyl-1,4-beta-N-acetylneuraminyl-2,3-alpha-D- galactosyl-1,4-beta-D-glucosylceramide + CMP-N-acetyl-beta-neuraminate(2-) <-> CMP + GD2 + H+ | cytosol | - | HMPREF9995_RS03890 | -
GQ1 synthase | CMP-N-acetyl-beta-neuraminate(2-) + GT1a <-> CMP + GQ1 + H+ | cytosol | - | HMPREF9995_RS03890 | -
GT1b synthase | CMP-N-acetyl-beta-neuraminate(2-) + N-acetylneuraminosyl-D-galactosyl-N-acetyl-D-galactosaminyl-(N-acetylneuraminosyl)-D-galactosyl-D-glucosylceramide dianion <-> CMP + GT1b + H+ | cytosol | - | HMPREF9995_RS03890 | -